One subsystem of Pelethosoma_sp944332155_corn_gapFilled_adapted (ParkinsonLab/Chicken_microbiome), a genome-scale metabolic model of an organism or community that the file does not name: 6 reactions and 3 genes.

1. D-fructose-1,6-bisphosphate D-glyceraldehyde-3-phosphate-lyase (glycerone-phosphate-forming), EC 4.1.2.13, 4.1.2.7
   D-fructose-1,6-bisphosphate <-> Glyceraldehyde3-phosphate + Glycerone-phosphate  (cytosol)
   Genes: k141_248_25111_25962

2. Sedoheptulose 1,7-bisphosphate D-glyceraldehyde-3-phosphate-lyase, EC 4.1.2.13, 4.1.2.7
   Sedoheptulose 1,7-bisphosphate <-> D-Erythrose4-phosphate + Glycerone-phosphate  (cytosol)
   Genes: k141_248_25111_25962

3. D-Fructose 1-phosphate D-glyceraldehyde-3-phosphate-lyase, EC 4.1.2.13, 4.1.2.7
   D-fructose-1-phosphate <-> D-Glyceraldehyde + Glycerone-phosphate  (cytosol)
   Genes: k141_248_25111_25962

4. beta-D-fructose-1,6-bisphosphate D-glyceraldehyde-3-phosphate-lyase (glycerone-phosphate-forming), EC 4.1.2.13, 4.1.2.7
   1,6-di-O-phosphonato-beta-D-fructofuranose <-> Glyceraldehyde3-phosphate + Glycerone-phosphate  (cytosol)
   Genes: k141_248_25111_25962

5. 2-Phospho-D-glycerate 2,3-phosphomutase, EC 5.4.2.12
   2-Phospho-D-glycerate <-> 3-Phosphoglycerate  (cytosol)
   Genes: k141_122_665_2158

6. ATP:3-phospho-D-glycerate 1-phosphotransferase, EC 2.7.2.3
   ATP + 3-Phosphoglycerate <-> ADP + 1,3-Bisphospho-D-glycerate  (cytosol)
   Genes: k141_129_1892_3070

Subsystem: gluconeogenesis I